KBase model GCF_000092425.1, a genome-scale metabolic model of Truepera radiovictrix DSM 17093: subsystems with one or two reactions
The model file names no subsystems; reactions are grouped by the subsystem or pathway that their identifiers have in BiGG, VMH, KEGG or MetaCyc, so a group may be only a fragment of its pathway.

Benzoate degradation
- NADP + (S)-3-Hydroxybutyryl-CoA <-> NADPH + H+ + Acetoacetyl-CoA in the cytosol. (S)-3-Hydroxybutanoyl-CoA:NADP+ oxidoreductase (EC 1.1.1.157), encoded by TRAD_RS08375.
- H+ + 4-Carboxymuconolactone -> CO2 + 3-oxoadipate-enol-lactone in the cytosol. 4-Carboxymuconolactone carboxy-lyase (EC 4.1.1.44), encoded by TRAD_RS13085.

S-adenosyl-L-methionine cycle I
- S-Ribosylhomocysteine -> Homocysteine + 4-5-dihydroxy-2-3-pentanedione in the cytosol. S-ribosylhomocysteine lyase (EC 4.4.1.21), encoded by TRAD_RS07880.

glycerol-3-phosphate to cytochrome bo oxidase electron transfer
- Glycerol-3-phosphate + Ubiquinone-8 -> Glycerone-phosphate + Ubiquinol-8 in the cytosol. sn-glycerol 3-phosphate:ubiquinone-8 oxidoreductase (EC 1.1.5.3, 1.1.99.5), encoded by TRAD_RS00910.
- Glycerol-3-phosphate + 2-Demethylmenaquinone 8 -> Glycerone-phosphate + 2-Demethylmenaquinol 8 in the cytosol. anaerobic glycerol-3-phosphate dehydrogenase (EC 1.1.5.3, 1.1.99.5), encoded by TRAD_RS00910.

(aminomethyl)phosphonate degradation
- H2O + PPi -> 2 Phosphate + H+ in the cytosol. diphosphate phosphohydrolase (EC 3.6.1.1), encoded by TRAD_RS10445.

Cysteine Metabolism
- H2S2O3 + O-Acetyl-L-serine + trdrd -> Acetate + H+ + Sulfite + L-Cysteine + trdox in the cytosol. O3-acetyl-L-serine:thiosulfate 2-amino-2-carboxyethyltransferase (reducing, L-cysteine-forming) (EC 2.5.1.47, 2.5.1.49), encoded by TRAD_RS14175 and TRAD_RS13955.

Taurine and hypotaurine metabolism
- ATP + Acetate <-> ADP + Acetylphosphate in the cytosol. ATP:acetate phosphotransferase (EC 2.7.2.1, 2.7.2.15), encoded by TRAD_RS07290.
- Phosphate + Acetyl-CoA <-> CoA + Acetylphosphate in the cytosol. acetyl-CoA:phosphate acetyltransferase (EC 2.3.1.8), encoded by TRAD_RS09495.

Transport, Vacuolar
- H2O [cytosol] -> H2O [extracellular space]. H2Ot5, no gene assigned.

Purine and Pyrimidine Biosynthesis
- S-Dihydroorotate + Menaquinone 8 -> Orotate + Menaquinol 8 in the cytosol. dihydroorotic acid (menaquinone-8) (EC 1.3.3.1), encoded by TRAD_RS13485.

poly(ribitol phosphate) wall teichoic acid biosynthesis I (B. subtilis)
- UDP-N-acetyl-D-mannosamine + Undecaprenyl diphospho N-acetyl-glucosamine <-> UDP + N-Acetyl-beta-D-mannosaminyl-1,4-N-acetyl-D- glucosaminyldiphosphoundecaprenol in the cytosol. UDP-N-acetyl-D-mannosamine:N-acetyl-beta-D-glucosaminyldiphosphoundecaprenol beta-1,4-N-acetylmannosaminyltransferase (EC 2.4.1.187), encoded by TRAD_RS06845.

Cyanoamino acid metabolism
- L-Glutamate + L-3-Cyanoalanine <-> H2O + gamma-Glutamyl-beta-cyanoalanine in the cytosol. (5-Glutamyl)-peptide:amino-acid 5-glutamyltransferase (EC 2.3.2.2), encoded by TRAD_RS12050.

catechol degradation to beta-ketoadipate
- Muconolactone <-> H+ + cis,cis-Muconate in the cytosol. 2,5-Dihydro-5-oxofuran-2-acetate lyase (decyclizing) (EC 5.5.1.1), encoded by TRAD_RS10990 and TRAD_RS09095.

Teichoic acid biosynthesis
- Isopentenyldiphosphate + all-trans-Hexaprenyl diphosphate -> PPi + H+ + all-trans-Heptaprenyl diphosphate in the cytosol. trans-hexaprenyltranstransferase (EC 2.5.1.-, 2.5.1.30), encoded by TRAD_RS13135.

superpathway of phospholipid biosynthesis I (bacteria)
- Glycerol-3-phosphate + strcoa -> CoA + 1-octadecanoyl-sn-glycerol 3-phosphate in the cytosol. acyl-CoA:sn-glycerol-3-phosphate 1-O-acyltransferase (EC 2.3.1.15), encoded by TRAD_RS10170 and TRAD_RS02815.

Carbon fixation in photosynthetic organisms
- Sedoheptulose 1,7-bisphosphate <-> Glycerone-phosphate + D-Erythrose4-phosphate in the cytosol. Sedoheptulose 1,7-bisphosphate D-glyceraldehyde-3-phosphate-lyase (EC 4.1.2.-, 4.1.2.13), encoded by TRAD_RS06085 and TRAD_RS06355.
- D-fructose-6-phosphate + Glyceraldehyde3-phosphate <-> D-Xylulose5-phosphate + D-Erythrose4-phosphate in the cytosol. D-Fructose 6-phosphate:D-glyceraldehyde-3-phosphate glycolaldehyde transferase (EC 2.2.1.1), encoded by TRAD_RS12765.

Peptidoglycan Metabolism
- ATP + NH3 + Undecaprenyl-diphospho-N-acetylmuramoyl-(N-acetylglucosamine)-L-alanyl-D-glutamyl-L-lysyl-D-alanyl-D-alanine -> ADP + Phosphate + H+ + Undecaprenyl-diphospho-N-acetylmuramoyl-(N-acetylglucosamine)-L-alanyl-D-glutaminyl-L-lysyl-D-alanyl-D-alanine in the cytosol. Undecaprenyl-diphospho-N-acetylmuramoyl-(N-acetylglucosamine)- (EC 6.3.1.2), encoded by TRAD_RS04845.

Aminobenzoate degradation
- H2O + Benzamide -> NH3 + Benzoate in the cytosol. Acylamide aminohydrolase (EC 3.5.1.4), encoded by TRAD_RS00300.
- H2O + 4-Nitrophenyl phosphate -> Phosphate + PNP in the cytosol. 4-Nitrophenyl phosphate phosphohydrolase (EC 3.1.3.1, 3.1.3.2, 3.1.3.41), encoded by TRAD_RS02730 and TRAD_RS02800 and TRAD_RS09770.

Transport, periplasmatic
- H+ [extracellular space] + Uridine [extracellular space] <-> H+ [cytosol] + Uridine [cytosol]. Uridine permease, encoded by TRAD_RS03885.

Naphthalene degradation
- Fumarate + 2-Methylnaphthalene -> Naphthyl-2-methyl-succinic acid in the cytosol. rxn04712 (EC 4.1.99.-), encoded by TRAD_RS01455 and TRAD_RS01450.

L-idonate degradation
- NADP + GLCN <-> NADPH + H+ + 5-Dehydrogluconate in the cytosol. D-Gluconate:NADP+ 5-oxidoreductase (EC 1.1.1.69), encoded by TRAD_RS03315.

Threonine and Lysine Metabolism
- NAD + Homoisocitrate <-> NADH + H+ + Oxaloglutarate in the cytosol. (1R,2S)-1-hydroxybutane-1,2,4-tricarboxylate:NAD+ oxidoreductase (decarboxylating) (EC 1.1.1.155, 1.1.1.87), encoded by TRAD_RS14145.
- NADPH + NH3 + 2 H+ + tetrahydrodipicolinate -> NADP + meso-2,6-Diaminopimelate in the cytosol. diaminopimelate dehydrogenase, no gene assigned.

superoxide radicals degradation
- 2 H+ + 2 O2- -> O2 + H2O2 in the cytosol. Superoxide:superoxide oxidoreductase (EC 1.15.1.1), encoded by TRAD_RS02725 and TRAD_RS01420 and TRAD_RS07435.

superpathway of chorismate metabolism
- H2O + GTP -> Formate + H+ + 7,8-Dihydroneopterin 3'-triphosphate in the cytosol. GTP 7,8-8,9-dihydrolase (EC 3.5.4.16), encoded by TRAD_RS01785.
- 1-4-Dihydroxy-2-naphthoate + Farnesylfarnesylgeraniol -> CO2 + PPi + 2-Demethylmenaquinol 8 in the cytosol. 1,4-dihydroxy-2-naphthoate octaprenyltransferase (EC 2.5.1.74), no gene assigned.

choline-O-sulfate degradation
- H2O + Choline sulfate -> Sulfate + H+ + Choline in the cytosol. Choline sulfate sulfohydrolase (EC 3.1.6.6), encoded by TRAD_RS11430 and TRAD_RS04635 and TRAD_RS06265 and TRAD_RS06285.

Lysine degradation
- 2-Oxo-6-aminocaproate -> H2O + H+ + delta1-Piperideine-2-carboxylate in the cytosol. 6-Amino-2-oxohexanoate cyclation, no gene assigned.
- NADH + H+ + Crotonyl-CoA -> NAD + Butyryl-CoA in the cytosol. Butanoyl-CoA:(acceptor) 2,3-oxidoreductase (EC 1.3.1.44, 1.3.8.1), encoded by TRAD_RS04220 or (TRAD_RS11565 and TRAD_RS11555 and TRAD_RS08540).

Nitrogen metabolism
- H+ + H2CO3 <-> H2O + CO2 in the cytosol. carbonate hydro-lyase (carbon-dioxide-forming) (EC 4.2.1.1), encoded by TRAD_RS06160.

Citric Acid Cycle
- Fumarate + Menaquinol 8 <-> Succinate + Menaquinone 8 in the cytosol. fumarate reductase (EC 1.3.99.1), encoded by TRAD_RS01820 or (TRAD_RS01815 and TRAD_RS01810) or (TRAD_RS01820 and TRAD_RS01825).
- Fumarate + 2-Demethylmenaquinol 8 <-> Succinate + 2-Demethylmenaquinone 8 in the cytosol. fumarate reductase (EC 1.3.99.1), encoded by TRAD_RS01820 or (TRAD_RS01815 and TRAD_RS01810) or (TRAD_RS01820 and TRAD_RS01825).

Oxidoreduction of electron transfer metabolites
- NADH [cytosol] + 4.5 H+ [cytosol] + Ubiquinone-8 [cytosol] <-> NAD [cytosol] + 3.5 H+ [extracellular space] + Ubiquinol-8 [cytosol]. NADH dehydrogenase (ubiquinone-8 & 3.5 protons) (EC 1.6.5.3), encoded by TRAD_RS12630 or (TRAD_RS14785 and TRAD_RS14810 and TRAD_RS14835 and TRAD_RS14795 and TRAD_RS14780 and TRAD_RS14805 and TRAD_RS14820 and TRAD_RS14850 and TRAD_RS14790 and TRAD_RS14800 and TRAD_RS08350 and TRAD_RS14815 and TRAD_RS14825 and TRAD_RS14840 and TRAD_RS14845).

rubber biosynthesis
- Isopentenyldiphosphate + Farnesyldiphosphate -> PPi + H+ + trans,trans,cis-Geranylgeranyl diphosphate in the cytosol. Farnesyl diphosphate:Isopentenyl diphosphate farnesyl cistransferase (EC 2.5.1.-), encoded by TRAD_RS14280.

Lipids
- NADH + H+ + (2E)-Hexadecenoyl-CoA -> NAD + Palmitoyl-CoA in the cytosol. acyl-CoA dehydrogenase (hexadecanoyl-CoA), encoded by TRAD_RS04220.

Glutathione metabolism
- H2O + GSH <-> L-Glutamate + Cys-Gly in the cytosol. glutathione gamma-glutamylaminopeptidase (EC 2.3.2.2, 3.4.19.13), encoded by TRAD_RS12050.
- H2O + Cys-Gly <-> Glycine + L-Cysteine in the cytosol. L-cysteinylglycine dipeptidase (EC 3.4.11.1, 3.4.11.2, 3.4.11.23), encoded by TRAD_RS05290 or (TRAD_RS02310 and TRAD_RS03410) or TRAD_RS02535 or TRAD_RS02535.

heterolactic fermentation
- NAD + 6-Phospho-D-gluconate <-> NADH + CO2 + D-Ribulose5-phosphate in the cytosol. rxn11040 (EC 1.1.1.343, 1.1.1.44), encoded by TRAD_RS09750 and TRAD_RS07550.

adenosylcobalamin biosynthesis II (aerobic)
- S-Adenosyl-L-methionine + UroporphyrinogenIII <-> S-Adenosyl-homocysteine + H+ + Precorrin 1 in the cytosol. S-adenosyl-L-methionine:uroporphyrinogen-III C-methyltransferase (EC 2.1.1.107), encoded by TRAD_RS04520.
- S-Adenosyl-L-methionine + Precorrin 1 <-> S-Adenosyl-homocysteine + Precorrin 2 in the cytosol. S-adenosyl-L-methionine:precorrin-1 C-methyltransferase (EC 2.1.1.107), encoded by TRAD_RS04520.

D-Alanine metabolism
- L-Alanine <-> D-Alanine in the cytosol. alanine racemase (EC 5.1.1.1), encoded by TRAD_RS12145.
- ATP + 2 D-Alanine -> ADP + Phosphate + H+ + Ala-Ala in the cytosol. D-AlanineD-Alanine ligase (ADP-forming) (EC 6.3.2.4), no gene assigned.

Transport, extracellular
- H+ [extracellular space] + L-Lactate [extracellular space] <-> H+ [cytosol] + L-Lactate [cytosol]. L-lactate reversible transport via proton symport, encoded by TRAD_RS07430.
- Ca2+ [extracellular space] + H+ [cytosol] -> Ca2+ [cytosol] + H+ [extracellular space]. calcium transport in/out via proton antiporter (EC 2.A.19.-.-), no gene assigned.

Butanoate metabolism
- ATP + CoA + Acetoacetate -> PPi + AMP + H+ + Acetoacetyl-CoA in the cytosol. Acetoacetate:CoA ligase (AMP-forming) (EC 6.2.1.16), encoded by TRAD_RS03095 or (TRAD_RS11750 and TRAD_RS02890 and TRAD_RS03355).

superpathway of methylglyoxal degradation
- D-Lactate + Ubiquinone-8 -> Pyruvate + Ubiquinol-8 in the cytosol. D-lactate dehydrogenase (EC 1.1.-.-, 1.1.2.4, 1.1.5.-), encoded by TRAD_RS07425.

aerobic respiration I (cytochrome c)
- NADH + H+ + Ubiquinone-8 -> NAD + Ubiquinol-8 in the cytosol. dihydronicotinamide adenine dinucleotide-coenzyme Q reductase (EC 1.6.5.2, 1.6.5.3, 1.6.5.9), encoded by TRAD_RS00700 and TRAD_RS13760.
- Succinate + Ubiquinone-8 <-> Fumarate + Ubiquinol-8 in the cytosol. fumarate reductase complex (i.e. FRD, involved in anaerobic respiration, repressed in aerobic respiration) (EC 1.3.5.1, 1.3.99.1), encoded by TRAD_RS01820 or (TRAD_RS01815 and TRAD_RS01810) or (TRAD_RS01820 and TRAD_RS01825).

acetoin degradation
- NAD + CoA + ACTN <-> NADH + Acetyl-CoA + H+ + Acetaldehyde in the cytosol. acetyl-CoA:acetoin O-acetyltransferase (EC 2.3.1.190), encoded by TRAD_RS01070 and TRAD_RS01075.

ophiobolin F biosynthesis
- Isopentenyldiphosphate + Geranylgeranyl diphosphate -> PPi + H+ + pendp in the cytosol. geranylgeranyl-diphosphate:isopentenyl-diphosphate transtransferase (EC 2.5.1.81), encoded by TRAD_RS13135.

Synthesis and degradation of ketone bodies
- NAD + (R)-3-Hydroxybutanoate <-> NADH + H+ + Acetoacetate in the cytosol. (R)-3-Hydroxybutanoate:NAD+ oxidoreductase (EC 1.1.1.30), encoded by TRAD_RS09905 and TRAD_RS04435.
- HMG-CoA <-> Acetyl-CoA + Acetoacetate in the cytosol. (S)-3-hydroxy-3-methylglutaryl-CoA acetoacetate-lyase (acetyl-CoA-forming) (EC 4.1.3.4), encoded by TRAD_RS14590.

enterobacterial common antigen biosynthesis
- UDP-N-acetylglucosamine + Undecaprenylphosphate <-> UMP + Undecaprenyl diphospho N-acetyl-glucosamine in the cytosol. UDP-N-acetyl-D-glucosamine:undecaprenyl-phosphate N-acetyl-D-glucosamine phosphotransferase (EC 2.7.8.33), encoded by TRAD_RS03425.

Quinone Biosynthesis
- Isopentenyldiphosphate + pendp -> PPi + H+ + all-trans-Hexaprenyl diphosphate in the cytosol. PPTT (EC 2.5.1.-, 2.5.1.33), encoded by TRAD_RS13135.

pyruvate fermentation to hexanol (engineered)
- NADH + H+ + (2E)-Hexenoyl-CoA -> NAD + Hexanoyl-CoA in the cytosol. trans-2-hexenoyl-CoA  reductase (NAD+) (EC 1.3.1.44), encoded by TRAD_RS04220.

long-chain fatty acid activation
- ATP + CoA + ocdca -> PPi + AMP + H+ + strcoa in the cytosol. acyl-coenzyme A ligase (EC 6.2.1.3), encoded by TRAD_RS03355 and TRAD_RS02890 and TRAD_RS11750.
- ATP + CoA + Myristic acid -> PPi + AMP + H+ + Myristoyl-CoA in the cytosol. acyl-coenzyme A ligase (EC 6.2.1.3), encoded by TRAD_RS11750 and TRAD_RS02890 and TRAD_RS03355.

Valine, leucine, and isoleucine metabolism
- NAD + 3-Hydroxyisobutyrate <-> NADH + H+ + 3-Oxo-2-methylpropanoate in the cytosol. 3-Hydroxy-2-methylpropanoate:NAD+ oxidoreductase (EC 1.1.1.31), encoded by TRAD_RS06980 and TRAD_RS08375 and TRAD_RS13670.
- NAD + 2-Isopropylmalate -> NADH + CO2 + 4MOP in the cytosol. 3-isopropylmalate dehydrogenase, no gene assigned.

Carbon fixation pathways in prokaryotes
- Fumarate + FADH2 -> FAD + Succinate + H+ in the cytosol. Succinate:(acceptor) oxidoreductase (EC 1.3.99.1), encoded by TRAD_RS01810 or TRAD_RS01815 or (TRAD_RS01820 and TRAD_RS01825).

superpathway of cytosolic glycolysis (plants), pyruvate dehydrogenase and TCA cycle
- NAD + CoA + 2-Oxoglutarate <-> NADH + CO2 + Succinyl-CoA in the cytosol. 2-Oxoglutarate dehydrogenase complex (EC 1.2.1.M9, 1.2.4.2, 1.8.1.4), encoded by TRAD_RS04495 or TRAD_RS04505 or TRAD_RS04500.

Channel-type facilitator
- H+ [extracellular space] + K+ [cytosol] <-> H+ [cytosol] + K+ [extracellular space]. potassium transport out via proton antiport (EC 2.A.37.-.-), encoded by TRAD_RS01245 or (TRAD_RS00690 and TRAD_RS01260) or (TRAD_RS01240 and TRAD_RS01255).

Styrene degradation
- H2O + Acrylamide -> NH3 + Acrylate in the cytosol. AMID5 (EC 3.5.1.4), encoded by TRAD_RS00300.

Biosynthesis of siderophore group nonribosomal peptides
- Isochorismate -> Pyruvate + SALC in the cytosol. isochorismate pyruvate-lyase (salicylate-forming) (EC 4.2.99.21), encoded by TRAD_RS01455 and TRAD_RS01450.

Inositol Metabolism
- H2O + DKDI -> H+ + DKH in the cytosol. rxn03931 (EC 3.7.1.-), encoded by TRAD_RS06120.

Nucleotide Metabolism
- AMP + Triphosphate <-> ADP + PPi in the cytosol. adenylate kinase (Inorganic triphosphate), encoded by TRAD_RS05285.

arsenic detoxification (mammals)
- Arsenite [cytosol] <-> Arsenite [extracellular space]. arsenite transporter via uniport, encoded by TRAD_RS01765.

superpathway of histidine, purine, and pyrimidine biosynthesis
- S-Dihydroorotate + Ubiquinone-8 -> Orotate + Ubiquinol-8 in the cytosol. (S)-dihydroorotate:quinone oxidoreductase (EC 1.3.3.1, 1.3.5.2), encoded by TRAD_RS13485.

Biotin metabolism
- L-Alanine + H+ + Pimeloyl-CoA -> CoA + CO2 + 8-Amino-7-oxononanoate in the cytosol. 6-Carboxyhexanoyl-CoA:L-alanine C-carboxyhexanoyltransferase (decarboxylating) (EC 2.3.1.47), encoded by TRAD_RS07705.

Transport, Outer Membrane Porin
- K+ [extracellular space] <-> K+ [cytosol]. Potassium uptake (EC 1.A.1.-.-), encoded by TRAD_RS15320.

Respiration
- NADP + H+ + Reducedferredoxin <-> NADPH + Oxidizedferredoxin in the cytosol. Ferredoxin:NADP+ oxidoreductase (EC 1.18.1.2), encoded by TRAD_RS14460.

sedoheptulose bisphosphate bypass
- ATP + Sedoheptulose7-phosphate <-> ADP + H+ + Sedoheptulose 1,7-bisphosphate in the cytosol. ATP:Sedoheptulose 7-phosphate 1-phosphotransferase (EC 2.7.1.11), encoded by TRAD_RS09720.

pentose phosphate pathway (oxidative branch) I
- NADP + D-glucose-6-phosphate <-> NADPH + H+ + 6-phospho-D-glucono-1-5-lactone in the cytosol. D-glucose-6-phosphate:NADP+ 1-oxidoreductase (EC 1.1.1.363, 1.1.1.49), encoded by TRAD_RS09755 and TRAD_RS11315.

Fatty acid activation
- ATP + CoA + octadecenoate -> PPi + AMP + Octadecenoyl-CoA in the cytosol. fatty-acid--CoA ligase (octadecenoate), encoded by TRAD_RS03355 and TRAD_RS02890 and TRAD_RS11750.

Fatty acid synthesis
- 15 NADPH + Acetyl-CoA + 22 H+ + 8 Malonyl-CoA -> 7 H2O + 15 NADP + 9 CoA + 8 CO2 + octadecenoate in the cytosol. b-ketoacyl synthetase (n-C18:1), no gene assigned.

D-arabinose degradation II
- D-Ribulose -> D-Arabinose in the cytosol. D-arabinose aldose-ketose-isomerase (EC 5.3.1.3), no gene assigned.

Lipid A-core biosynthesis (E. coli K-12)
- 3 H+ + kdo2-lipid a + ADP-L-glycero-D-manno-heptose -> ADP + heptosyl-kdo2-lipidA in the cytosol. heptosyltransferase I (LPS core synthesis) (EC 2.4.-.-), no gene assigned.
- ADP-L-glycero-D-manno-heptose + heptosyl-kdo2-lipidA -> ADP + heptosyl-heptosyl-kdo2-lipidA in the cytosol. heptosyltransferase II (LPS core synthesis) (EC 2.-.-.-), no gene assigned.

L-lysine biosynthesis I
- Pyruvate + L-Aspartate4-semialdehyde -> 2 H2O + H+ + Dihydrodipicolinate in the cytosol. L-Aspartate-4-semialdehyde hydro-lyase (adding pyruvate and cyclizing) (EC 4.2.1.52), no gene assigned.